One subsystem of sMtb2.0 (guisantagui/thesisRepo), a genome-scale metabolic model of Mycobacterium tuberculosis H37Rv: 3 reactions and 5 genes.

1. INO1, EC 5.5.1.4
   D-Glucose 6-phosphate <=> 1D-myo-Inositol 3-phosphate  (cytoplasm)
   Genes: ino1

2. MNXR61204, EC 2.4.1.250
   1D-myo-Inositol 3-phosphate + UDP-N-acetyl-D-glucosamine => 1-O-(2-Acetamido-2-deoxy-alpha-D-glucopyranosyl)-1D-myo-inositol 3-phosphate + UDP  (cytoplasm)
   Genes: mshA

3. IMPA, EC 3.1.3.25
   H2O + 1D-myo-Inositol 3-phosphate => myo-Inositol + Orthophosphate  (cytoplasm)
   Genes: impA or cysQ or suhB

Subsystem: Inositol phosphate metabolism